output_orthofinder_from_HS (PaulineGHG/aucomana): purine deoxyribonucleosides degradation I
Organism: an organism or community that the file does not name
4 reactions and 2 genes.

1. adenosine deaminase
   H+ + H2O + 2'-deoxyadenosine -> ammonium + 2'-deoxyinosine  (cytosol)
   Genes: ECIAI1_1674

2. purine nucleoside phosphorylase
   2'-deoxyinosine + phosphate <-> hypoxanthine + 2-deoxy-α-D-ribose 1-phosphate  (cytosol)
   Genes: ECIAI1_4607

3. purine nucleoside phosphorylase
   2'-deoxyadenosine + phosphate <-> adenine + 2-deoxy-α-D-ribose 1-phosphate  (cytosol)
   Genes: ECIAI1_4607

4. purine nucleoside phosphorylase
   2'-deoxyguanosine + phosphate <-> guanine + 2-deoxy-α-D-ribose 1-phosphate  (cytosol)
   Genes: ECIAI1_4607

Genes: ECIAI1_1674, ECIAI1_4607